A KEGG organism pathway
Organism: Neorhizobium sp. NCHU2750 (Prokaryotes > Bacteria > Alphaproteobacteria > Neorhizobium)
Derived from the reference map by orthology, which does not show that the pathway is active here.

[Reaction sequence 1]
(1) 5-Phospho-alpha-D-ribose 1-diphosphate <=> 1-(5-Phospho-D-ribosyl)-ATP. 1-(5-Phospho-D-ribosyl)-ATP + Diphosphate <=> ATP + 5-Phospho-alpha-D-ribose 1-diphosphate (R01071, EC 2.4.2.17). Catalysed by ATP phosphoribosyltransferase: hisG (NCHU2750_03760); ATP phosphoribosyltransferase regulatory subunit: hisZ (NCHU2750_03750).
(2) 1-(5-Phospho-D-ribosyl)-ATP => Phosphoribosyl-AMP. 1-(5-Phospho-D-ribosyl)-ATP + H2O <=> Phosphoribosyl-AMP + Diphosphate (R04035, EC 3.6.1.31). Catalysed by phosphoribosyl-ATP pyrophosphohydrolase: hisE (NCHU2750_37620).
(3) Phosphoribosyl-AMP => 5-(5-Phospho-D-ribosylaminoformimino)-1-(5-phosphoribosyl)-imidazole-4-carboxamide. Phosphoribosyl-AMP + H2O <=> 5-(5-Phospho-D-ribosylaminoformimino)-1-(5-phosphoribosyl)-imidazole-4-carboxamide (R04037, EC 3.5.4.19). Catalysed by phosphoribosyl-AMP cyclohydrolase: hisI (NCHU2750_19240).
(4) 5-(5-Phospho-D-ribosylaminoformimino)-1-(5-phosphoribosyl)-imidazole-4-carboxamide <=> N-(5'-Phospho-D-1'-ribulosylformimino)-5-amino-1-(5''-phospho-D-ribosyl)-4-imidazolecarboxamide (R04640, EC 5.3.1.16). Catalysed by phosphoribosylformimino-5-aminoimidazole carboxamide ribotide isomerase: hisA (NCHU2750_37650).
(5) N-(5'-Phospho-D-1'-ribulosylformimino)-5-amino-1-(5''-phospho-D-ribosyl)-4-imidazolecarboxamide => D-erythro-1-(Imidazol-4-yl)glycerol 3-phosphate. N-(5'-Phospho-D-1'-ribulosylformimino)-5-amino-1-(5''-phospho-D-ribosyl)-4-imidazolecarboxamide + L-Glutamine <=> D-erythro-1-(Imidazol-4-yl)glycerol 3-phosphate + 1-(5'-Phosphoribosyl)-5-amino-4-imidazolecarboxamide + L-Glutamate (R04558, EC 4.3.2.10). Catalysed by imidazole glycerol-phosphate synthase subunit HisF: hisF (NCHU2750_37630); imidazole glycerol-phosphate synthase subunit HisH: hisH (NCHU2750_37660).
(6) D-erythro-1-(Imidazol-4-yl)glycerol 3-phosphate => 3-(Imidazol-4-yl)-2-oxopropyl phosphate. D-erythro-1-(Imidazol-4-yl)glycerol 3-phosphate <=> 3-(Imidazol-4-yl)-2-oxopropyl phosphate + H2O (R03457, EC 4.2.1.19). Catalysed by imidazoleglycerol-phosphate dehydratase: hisB (NCHU2750_37680).
(7) 3-(Imidazol-4-yl)-2-oxopropyl phosphate <=> L-Histidinol phosphate. L-Histidinol phosphate + 2-Oxoglutarate <=> 3-(Imidazol-4-yl)-2-oxopropyl phosphate + L-Glutamate (R03243, EC 2.6.1.9). Catalysed by histidinol-phosphate aminotransferase: hisC (NCHU2750_08970), hisC (NCHU2750_33530), hisC (NCHU2750_44000).
(8) L-Histidinol phosphate => L-Histidinol. L-Histidinol phosphate + H2O <=> L-Histidinol + Orthophosphate (R03013, EC 3.1.3.15). Catalysed by histidinol-phosphatase: NCHU2750_27850.
(9) L-Histidinol => L-Histidinal. L-Histidinol + NAD+ <=> L-Histidinal + NADH + H+ (R03012, EC 1.1.1.23). Catalysed by histidinol dehydrogenase: hisD (NCHU2750_02210).
(10) L-Histidinal => L-Histidine. L-Histidinal + H2O + NAD+ <=> L-Histidine + NADH + H+ (R01163, EC 1.1.1.23). Catalysed by histidinol dehydrogenase: hisD.

[Reaction sequence 2 (genes listed for only part of it)]
(1) L-Histidine => Urocanate. L-Histidine <=> Urocanate + Ammonia (R01168, EC 4.3.1.3). Catalysed by histidine ammonia-lyase: hutH (NCHU2750_41090), hutH (NCHU2750_43360), hutH (NCHU2750_35850).
(2) Urocanate => 4-Imidazolone-5-propanoate. 4-Imidazolone-5-propanoate <=> Urocanate + H2O (R02914, EC 4.2.1.49). Catalysed by urocanate hydratase: hutU (NCHU2750_35860), hutU (NCHU2750_47720).
(3) 4-Imidazolone-5-propanoate => N-Formimino-L-glutamate. 4-Imidazolone-5-propanoate + H2O <=> N-Formimino-L-glutamate (R02288, EC 3.5.2.7). Catalysed by imidazolonepropionase: hutI (NCHU2750_35840).
(4) N-Formimino-L-glutamate => N-Formyl-L-glutamate. N-Formimino-L-glutamate + H2O <=> N-Formyl-L-glutamate + Ammonia (R02286, EC 3.5.3.13). Catalysed by formimidoylglutamate deiminase: NCHU2750_35830.
(5) N-Formyl-L-glutamate => L-Glutamate. Reaction R00525. No gene is listed for this step.

[Further reactions]
  Imidazole-4-acetaldehyde => Imidazole-4-acetate. Imidazole-4-acetaldehyde + NAD+ + H2O <=> Imidazole-4-acetate + NADH + H+ (R04065, EC 1.2.1.3). Catalysed by aldehyde dehydrogenase (NAD+): NCHU2750_41300, NCHU2750_26360.
  N-Methylhistamine => Methylimidazole acetaldehyde. N-Methylhistamine + H2O + Oxygen <=> Methylimidazole acetaldehyde + Ammonia + Hydrogen peroxide (R04674, EC 1.4.3.4). Catalysed by monoamine oxidase: NCHU2750_27500.

The pathway described above: Histidine metabolism - Neorhizobium sp. NCHU2750
KEGG pathway nen00340
Class: Metabolism > Amino acid metabolism

[Modules complete in this genome]
  Histidine biosynthesis, PRPP => histidine (M00026)
